Carboxydothermus_hydrogenoformans_Z-2901_SEED_model (yw595/SEED): Valine degradation
Organism: Carboxydothermus hydrogenoformans
3 reactions and 10 genes.

reaction | equation | compartment | EC | gene rule | PMID
rxn01923: 2-Methylpropanoyl-CoA:oxygen 2,3-oxidoreductase | O2 + 2 Isobutyryl-CoA -> 2 H2O + 2 Methacrylyl-CoA | cytosol | 1.3.99.2 | (peg.1365) or (peg.1393) or (peg.1749) | -
rxn02949: (S)-3-Hydroxyisobutyryl-CoA hydro-lyase | H2O + Methacrylyl-CoA <-> (S)-3-Hydroxyisobutyryl-CoA | cytosol | 4.2.1.17 | (peg.2116) or (peg.2119) or (peg.2331) | -
rxn01480: 3-Hydroxy-2-methylpropanoate:NAD+ oxidoreductase | NAD + 3-Hydroxyisobutyrate <-> NADH + H+ + 3-Oxo-2-methylpropanoate | cytosol | 1.1.1.31 | (peg.1331) or (peg.1750) or (peg.1756) or (peg.2120) | -